Citric Acid Cycle in Eubacterium dolichum DSM 3991
Subsystem of EMBL GEMs Eubacterium dolichum DSM 3991, a genome-scale metabolic model of Eubacterium dolichum DSM 3991. It holds 5 reactions and 1 gene.
The model file names no subsystems; reactions are grouped by the subsystem or pathway that their identifiers have in BiGG, VMH, KEGG or MetaCyc, so a group may be only a fragment of its pathway.

reaction | equation | compartment | EC | gene rule | PMID
Aconitase | Citrate <=> Isocitrate | cytosol | 4.2.1.3 | EUBDOL_RS08235 [WP_004800477_1] | -
Aconitase (half-reaction B, Isocitrate hydro-lyase) | Cis-Aconitate + H2O <=> Isocitrate | cytosol | 4.2.1.3 | EUBDOL_RS08235 [WP_004800477_1] | -
Aconitase (half-reaction A, Citrate hydro-lyase) | Citrate <=> Cis-Aconitate + H2O | cytosol | 4.2.1.3 | EUBDOL_RS08235 [WP_004800477_1] | -
Fumarase | Fumarate + H2O <=> L-Malate | cytosol | 4.2.1.2 | - | -
Malate oxidase | L-Malate + O2 => Hydrogen peroxide + Oxaloacetate | cytosol | 1.1.5.4 | - | -